One subsystem of Path2Models BMID000000141669, a genome-scale metabolic model of Geobacillus thermoglucosidasius (strain C56-YS93): 42 reactions and 69 genes.
The model assigns no subsystems; reactions are grouped by the KEGG pathway of their KEGG reaction, so a group may be only a fragment of its pathway. Arrows are two-way because the pipeline did not curate directions.

- UDP-D-glucose(2-) <-> UDP-alpha-D-galactose in the intracellular. UDP-glucose 4-epimerase (EC 5.1.3.2), encoded by Geoth_1521 or MetaCyc_GHH3_393_MONOMER or MetaCyc_GHH3_1558_MONOMER. KEGG R00291.
- alpha-D-galactose 1-phosphate(2-) + UDP-D-glucose(2-) <-> alpha-D-glucose 1-phosphate(2-) + UDP-alpha-D-galactose in the intracellular. UDP-glucose:alpha-D-galactose-1-phosphate uridylyltransferase (EC 2.7.7.12), encoded by Geoth_1522 or MetaCyc_GHH3_1559_MONOMER. KEGG R00955.
- alpha-D-glucose 6-phosphate(2-) <-> alpha-D-glucose 1-phosphate(2-) in the intracellular. alpha-D-Glucose 1-phosphate 1,6-phosphomutase (EC 5.4.2.10, 5.4.2.2, 5.4.2.5, 5.4.2.6, 5.4.2.8), encoded by Geoth_2081 or Geoth_3288 or MetaCyc_GHH3_2129_MONOMER or MetaCyc_GHH3_3337_MONOMER. KEGG R00959.
- H(+) + diphosphate(3-) + UDP-D-glucose(2-) <-> H(+) + UTP (3-) + alpha-D-glucose 1-phosphate(2-) in the intracellular. UTP:alpha-D-glucose-1-phosphate uridylyltransferase (EC 2.7.7.9), encoded by Geoth_3772 or MetaCyc_GHH3_3865_MONOMER. KEGG R00289.
- H(+) + ATP + alpha-D-glucose 1-phosphate(2-) <-> diphosphate(3-) + ADP-D-glucose in the intracellular. ATP:alpha-D-glucose-1-phosphate adenylyltransferase (EC 2.7.7.27), encoded by Geoth_0709 or Geoth_0710 or MetaCyc_GHH3_744_MONOMER or MetaCyc_GHH3_745_MONOMER. KEGG R00948.
- H(+) + GTP + alpha-D-mannose 1-phosphate(2-) <-> diphosphate(3-) + GDP-alpha-D-mannose in the intracellular. GTP:alpha-D-mannose-1-phosphate guanylyltransferase (EC 2.7.7.13), encoded by Geoth_2084 or MetaCyc_GHH3_2132_MONOMER. KEGG R00885.
- H(+) + GDP-alpha-D-mannose + phosphate <-> H(+) + GDP(2-) + alpha-D-mannose 1-phosphate(2-) in the intracellular. GDP:D-mannose-1-phosphate guanylyltransferase (EC 2.7.7.22), encoded by Geoth_2084. KEGG R00883.
- alpha-D-mannose 1-phosphate(2-) <-> D-mannopyranose 6-phosphate(2-) in the intracellular. D-mannose 6-phosphate 1,6-phosphomutase (EC 5.4.2.8), encoded by Geoth_2081 or MetaCyc_GHH3_2129_MONOMER. KEGG R01818.
- beta-D-fructofuranose 6-phosphate(2-) <-> D-mannopyranose 6-phosphate(2-) in the intracellular. D-mannose-6-phosphate aldose-ketose-isomerase (EC 5.3.1.8), encoded by Geoth_3905 or MetaCyc_GHH3_3998_MONOMER. KEGG R00772, R01819.
- H(+) + diphosphate(3-) + UDP-N-acetyl-alpha-D-glucosamine(2-) <-> H(+) + UTP (3-) + N-acetyl-alpha-D-glucosamine 1-phosphate(2-) in the intracellular. UTP:N-acetyl-alpha-D-glucosamine-1-phosphate uridylyltransferase (EC 2.7.7.23), encoded by Geoth_0066 or MetaCyc_GHH3_57_MONOMER. KEGG R00416.
- H(+) + CoA + N-acetyl-alpha-D-glucosamine 1-phosphate(2-) <-> acetyl-CoA(4-) + alpha-D-glucosamine 1-phosphate(1-) in the intracellular. Acetyl-CoA:D-glucosamine-1-phosphate N-acetyltransferase (EC 2.3.1.157), encoded by Geoth_0066 or MetaCyc_GHH3_57_MONOMER. KEGG R05332.
- H(+) + CoA + N-acetyl-D-glucosamine 6-phosphate <-> acetyl-CoA(4-) + 2-ammonio-2-deoxy-D-glucopyranose 6-phosphate(1-) in the intracellular. acetyl-CoA:D-glucosamine-6-phosphate N-acetyltransferase (EC 2.3.1.4), encoded by Geoth_1391. KEGG R02058.
- L-glutamine zwitterion + beta-D-fructofuranose 6-phosphate(2-) <-> 2-ammonio-2-deoxy-D-glucopyranose 6-phosphate(1-) + L-glutamate in the intracellular. L-glutamine:D-fructose-6-phosphate isomerase (deaminating) (EC 2.6.1.16), encoded by Geoth_0178 or Geoth_1392 or Geoth_1857 or Geoth_2447 or MetaCyc_GHH3_198_MONOMER. KEGG R00768.
- H2O + 2-ammonio-2-deoxy-D-glucopyranose 6-phosphate(1-) <-> NH4(+) + beta-D-fructofuranose 6-phosphate(2-) in the intracellular. D-glucosamine-6-phosphate aminohydrolase (ketol isomerizing) (EC 3.5.99.6), encoded by Geoth_1392 or Geoth_1857 or Geoth_2447 or Geoth_0178 or MetaCyc_GHH3_1429_MONOMER. KEGG R00765.
- beta-D-fructofuranose 6-phosphate(2-) <-> alpha-D-glucose 6-phosphate(2-) in the intracellular. alpha-D-Glucose 6-phosphate ketol-isomerase (EC 5.3.1.9), encoded by Geoth_0632 or MetaCyc_GHH3_649_MONOMER or MetaCyc_GHH3_3167_MONOMER. KEGG R02740.
- 2 H(+) + alpha-D-glucose 6-phosphate(2-) + Protein histidine <-> D-glucopyranose + Protein N(pi)-phospho-L-histidine in the intracellular. Protein-N(pai)-phosphohistidine:sugar N(pai)-phosphotransferase (EC 2.7.1.69), encoded by Geoth_3520 or Geoth_3880. KEGG R02738.
- 2 H(+) + N-acetyl-beta-muramate 6-phosphate + Protein histidine <-> N-acetylmuramate + Protein N(pi)-phospho-L-histidine in the intracellular. Protein-N(pai)-phosphohistidine:sugar N(pai)-phosphotransferase (EC 2.7.1.69), encoded by Geoth_3520 or Geoth_3880. KEGG R08559.
- 2 H(+) + 2-ammonio-2-deoxy-D-glucopyranose 6-phosphate(1-) + Protein histidine <-> 2-ammonio-2-deoxy-D-glucopyranose + Protein N(pi)-phospho-L-histidine in the intracellular. Protein-N(pai)-phosphohistidine:sugar N(pai)-phosphotransferase (EC 2.7.1.69), encoded by Geoth_2901. KEGG R02631.
- 2 H(+) + N-acetyl-D-glucosamine 6-phosphate + Protein histidine <-> N-acetyl-D-glucosamine + Protein N(pi)-phospho-L-histidine in the intracellular. Protein-N(pai)-phosphohistidine:sugar N(pai)-phosphotransferase (EC 2.7.1.69), encoded by Geoth_1394. KEGG R05199.
- N,N'-diacetylchitobiose + H2O <-> 2 N-acetyl-D-glucosamine in the intracellular. chitobiose N-acetylglucosaminohydrolase (EC 3.2.1.52), encoded by Geoth_2450 or MetaCyc_GHH3_2498_MONOMER. KEGG R00022, R06141.
- H(+) + alpha-D-glucose 6-phosphate(2-) + ADP <-> ATP + alpha-D-glucose in the intracellular. ATP:alpha-D-glucose 6-phosphotransferase (EC 2.7.1.1, 2.7.1.2), encoded by Geoth_1233. KEGG R01786.
- an oligophosphate + alpha-D-glucose <-> an oligophosphate + alpha-D-glucose 6-phosphate(2-) in the intracellular. Polyphosphate:D-glucose 6-phosphotransferase (EC 2.7.1.63), encoded by Geoth_1233. KEGG R02189.
- H(+) + ADP + beta-D-fructofuranose 6-phosphate(2-) <-> beta-D-fructofuranose + ATP in the intracellular. ATP:D-fructose 6-phosphotransferase (EC 2.7.1.1, 2.7.1.4), encoded by Geoth_0263 or MetaCyc_GHH3_282_MONOMER. KEGG R00760, R00867.
- H2O + N-acetyl-D-glucosamine 6-phosphate <-> acetate + 2-ammonio-2-deoxy-D-glucopyranose 6-phosphate(1-) in the intracellular. N-Acetyl-D-glucosamine-6-phosphate amidohydrolase (EC 3.5.1.25), encoded by Geoth_1391 or MetaCyc_GHH3_1428_MONOMER. KEGG R02059.
- alpha-D-glucosamine 1-phosphate(1-) <-> 2-ammonio-2-deoxy-D-glucopyranose 6-phosphate(1-) in the intracellular. D-Glucosamine 1-phosphate 1,6-phosphomutase (EC 5.4.2.10, 5.4.2.2), encoded by Geoth_0177 or MetaCyc_GHH3_197_MONOMER. KEGG R02060.
- H(+) + diphosphate(3-) + UDP-alpha-D-galactose <-> H(+) + UTP (3-) + alpha-D-galactose 1-phosphate(2-) in the intracellular. UTP:alpha-D-galactose-1-phosphate uridylyltransferase (EC 2.7.7.10), encoded by Geoth_1522. KEGG R00502.
- H(+) + alpha-D-galactose 1-phosphate(2-) + ADP <-> ATP + D-galactopyranose in the intracellular. ATP:D-galactose 1-phosphotransferase (EC 2.7.1.6), encoded by Geoth_1520. KEGG R01092.
- H(+) + diphosphate(3-) + CMP-N-acetyl-beta-neuraminate <-> N-acetylneuraminate + CTP(3-) in the intracellular. CTP:N-acetylneuraminate cytidylyltransferase (EC 2.7.7.43), encoded by Geoth_0383. KEGG R01117.
- H2O + N-acetyl-alpha-D-mannosamine + phosphoenolpyruvate <-> N-acetylneuraminate + phosphate in the intracellular. phosphoenolpyruvate:N-acetyl-D-mannosamine C-(1-carboxyvinyl)transferase (phosphate-hydrolysing, 2-carboxy-2-oxoethyl-forming) (EC 2.5.1.56, 4.1.3.19), encoded by Geoth_0380. KEGG R01804.
- H(+) + diphosphate(3-) + CMP-N-glycoloyl-beta-neuraminate(2-) <-> N-glycoloylneuraminate + CTP(3-) in the intracellular. CTP:N-glycoloylneuraminate cytidylyltransferase (EC 2.7.7.43), encoded by Geoth_0383. KEGG R04215.
- UDP-alpha-D-galacturonate <-> UDP-alpha-D-glucuronate(3-) in the intracellular. UDP-glucuronate 4-epimerase (EC 5.1.3.6), encoded by Geoth_2066 or MetaCyc_GHH3_993_MONOMER. KEGG R01385.
- H2O + UDP-D-glucose(2-) + 2 NAD(+) <-> 3 H(+) + 2 NADH(2-) + UDP-alpha-D-glucuronate(3-) in the intracellular. UDP-glucose:NAD+ 6-oxidoreductase (EC 1.1.1.22), encoded by Geoth_2067 or Geoth_3738 or MetaCyc_GHH3_302_MONOMER or MetaCyc_GHH3_2115_MONOMER or MetaCyc_GHH3_3830_MONOMER. KEGG R00286.
- H2O + 2 NAD(+) + UDP-N-acetyl-alpha-D-mannosamine <-> 3 H(+) + 2 NADH(2-) + UDP-N-acetyl-alpha-D-mannosaminouronate in the intracellular. UDP-N-acetyl-D-mannosamine:NAD+ 1-oxidoreductase (EC 1.1.1.336), encoded by Geoth_0283. KEGG R03317.
- H(+) + NADH(2-) + UDP-N-acetyl-3-O-(1-carboxylatovinyl)-alpha-D-glucosamine <-> UDP-N-acetyl-alpha-D-muramate + NAD(+) in the intracellular. UDP-N-acetylmuramate:NADP+ oxidoreductase (EC 1.1.1.158), encoded by Geoth_2796 or Geoth_2972. KEGG R03191.
- H(+) + UDP-N-acetyl-3-O-(1-carboxylatovinyl)-alpha-D-glucosamine + NADPH <-> NADP(+) + UDP-N-acetyl-alpha-D-muramate in the intracellular. UDP-N-acetylmuramate:NADP+ oxidoreductase (EC 1.1.1.158), encoded by Geoth_2796 or Geoth_2972 or MetaCyc_GHH3_2844_MONOMER or MetaCyc_GHH3_3020_MONOMER. KEGG R03192.
- UDP-alpha-D-glucuronate(3-) <-> UDP-L-iduronate(3-) in the intracellular. UDP-glucuronate 5'-epimerase (EC 5.1.3.12), encoded by MetaCyc_GHH3_2114_MONOMER. KEGG R01387.
- H2O + UDP-N-acetyl-alpha-D-glucosamine(2-) <-> H(+) + UDP + N-acetyl-alpha-D-mannosamine in the intracellular. UDP-N-acetyl-D-glucosamine 2-epimerase (EC 3.2.1.-, 3.2.1.183, 5.1.3.14), encoded by Geoth_0281 or MetaCyc_GHH3_395_MONOMER. KEGG R00414.
- UDP-N-acetyl-alpha-D-glucosamine(2-) <-> UDP-N-acetyl-alpha-D-mannosamine in the intracellular. UDP-N-acetyl-D-glucosamine 2-epimerase (EC 5.1.3.14), encoded by Geoth_0281 or MetaCyc_GHH3_300_MONOMER. KEGG R00420.
- UDP-N-acetyl-alpha-D-glucosamine(2-) + phosphoenolpyruvate <-> UDP-N-acetyl-3-O-(1-carboxylatovinyl)-alpha-D-glucosamine + phosphate in the intracellular. Phosphoenolpyruvate:UDP-N-acetyl-D-glucosamine 1-carboxyvinyl-transferase (EC 2.5.1.7), encoded by Geoth_3788 or Geoth_3832 or MetaCyc_GHH3_3881_MONOMER or MetaCyc_GHH3_3925_MONOMER. KEGG R00660.
- (R)-lactate + N-acetyl-D-glucosamine 6-phosphate <-> N-acetyl-beta-muramate 6-phosphate + H2O in the intracellular. N-acetylmuramate 6-phosphate hydro-lyase (N-acetyl-D-glucosamine 6-phosphate forming) (EC 4.2.1.126), encoded by Geoth_2342 or MetaCyc_GHH3_2390_MONOMER. KEGG R08555.
- N-acetyl-D-mannosamine-6-phosphate + H2O + phosphoenolpyruvate <-> N-acetylneuraminate-9-phosphate + phosphate in the intracellular. phosphoenolpyruvate:N-acetyl-D-mannosamine-6-phosphate C-(1-carboxyvinyl)transferase (phosphate-hydrolysing, 2-carboxy-2-oxoethyl-forming) (EC 2.5.1.56, 2.5.1.57), encoded by Geoth_0380. KEGG R04435.
- H2O + 1,4-beta-D-Xylan <-> D-xylose + 1,4-beta-D-Xylan in the intracellular. D-xylose xylohydrolase (EC 3.2.1.37), encoded by Geoth_2258. KEGG R01433, R06203.

Subsystem: Amino sugar and nucleotide sugar metabolism